One subsystem of Mada106 (Talon-Jost/SynCom), a genome-scale metabolic model of an organism or community that the file does not name: 5 reactions and 3 genes.

1. Uroporphyrinogen-III carboxy-lyase, EC 4.1.1.37
   4 H+ + UroporphyrinogenIII -> 4 CO2 + CoproporphyrinogenIII  (cytosol)
   Genes: gnl_DSMZ_unitig_0_quiver_consensus_1416319_1417341
   KEGG R03197; MetaNetX MNXR105140

2. Coproporphyrinogen:oxygen oxidoreductase(decarboxylating), EC 1.3.3.3
   2 H+ + O2 + CoproporphyrinogenIII -> 2 H2O + 2 CO2 + ProtoporphyrinogenIX  (cytosol)
   KEGG R03220; MetaNetX MNXR96880

3. coproporphyrinogen oxidase, EC 1.3.3.3
   2 H+ + 2 O2 + CoproporphyrinogenIII -> 2 CO2 + 2 H2O2 + ProtoporphyrinogenIX  (cytosol)

4. Magnesium-protoporphyrin IX chelatase, EC 6.6.1.1
   H2O + ATP + Mg + Protoporphyrin <-> Phosphate + 3 H+ + ADP + Mg-protoporphyrin IX  (cytosol)
   Genes: gnl_DSMZ_unitig_0_quiver_consensus_1060938_1059976 and gnl_DSMZ_unitig_0_quiver_consensus_1071564_1075232
   KEGG R03877; MetaNetX MNXR101721

5. Uroporphyrinogen I carboxy-lyase, EC 4.1.1.37
   4 H+ + UroporphyrinogenI -> 4 CO2 + CoproporphyrinogenI  (cytosol)
   Genes: gnl_DSMZ_unitig_0_quiver_consensus_1416319_1417341
   KEGG R04972; MetaNetX MNXR105141

Genes: gnl_DSMZ_unitig_0_quiver_consensus_1416319_1417341, gnl_DSMZ_unitig_0_quiver_consensus_1060938_1059976, gnl_DSMZ_unitig_0_quiver_consensus_1071564_1075232

Subsystem: 3,8-divinyl-chlorophyllide a biosynthesis I (aerobic, light-dependent)